model_modified (SysBioChalmers/EnzymeConstrained_humanModels): Amino sugar and nucleotide sugar metabolism
Organism: Homo sapiens
23 reactions and 22 genes.

reaction | equation | compartment | EC | gene rule | PMID
HMR_3988 | chitobiose + H2O → 2 N-acetylglucosamine | lysosome | 3.2.1.52 | HEXB or HEXD or HEXA | 10481922, 2423070, 6219664, 758959
UDP-D-Glucuronate Carboxy-Lyase (UDP-D-Xylose-Forming) | H+ + UDP-glucuronate → CO2 + UDP-xylose | endoplasmic reticulum | 4.1.1.35 | UXS1 | 11877387
HMR_4159 | UDP-N-acetyl-D-galactosamine ⇌ UDP-N-acetylglucosamine | cytosol | 5.1.3.7 | GALE | 11841944, 2820646, 656081
HMR_4526 | H2O + UDP-N-acetylglucosamine → H+ + N-acetyl-D-mannosamine + UDP | cytosol | 5.1.3.14 | GNE | 10431835, 15748884, 3740419, 4337336, 5063602, 5417402, 9305887, 9305888
HMR_4528 | ATP + N-acetyl-D-mannosamine → ADP + H+ + N-acetylmannosamine-6-phosphate | cytosol | 2.7.1.60 | GNE | 10431835, 6303311
HMR_4529 | H2O + N-acetylmannosamine-6-phosphate + PEP → N-acetylneuraminate-9-phosphate + Pi | cytosol | 2.5.1.56, 2.5.1.57 | NANS | 10749855, 11886839, 3977862, 6093772
HMR_4530 | H2O + N-acetylneuraminate-9-phosphate → N-acetylneuraminate + Pi | cytosol | 3.1.3.29 | NANP | 16237198, 6093772, 6651781
HMR_8377 | CTP + N-acetylneuraminate → CMP-N-acetylneuraminate + PPi | cytosol | 2.7.7.43 | CMAS | -
HMR_4494 | ATP + glucosamine → ADP + glucosamine-6-phosphate + H+ | cytosol | 2.7.1.1 | HK1 or HK2 | 16906315, 7061426, 7150652, 8717435
HMR_4299 | glucosamine-6-phosphate + H2O → fructose-6-phosphate + H+ + NH3 | cytosol | 3.5.99.6 | GNPDA1 or GNPDA2 | 10481053, 12965206, 14484386, 7577655
HMR_4300 | fructose-6-phosphate + glutamine → glucosamine-6-phosphate + glutamate | cytosol | 2.6.1.16 | GFPT1 | 10806197, 1247594
HMR_4628 | acetyl-CoA + glucosamine-6-phosphate → CoA + H+ + N-acetylglucosamine-6-phosphate | cytosol | 2.3.1.4 | GNPNAT1 | 10777580, 13428743, 2390284
HMR_4629 | H2O + N-acetylglucosamine-6-phosphate → acetate + glucosamine-6-phosphate | cytosol | 3.5.1.25 | AMDHD2 or CEMP1 | -
HMR_4631 | N-acetylglucosamine-6-phosphate → N-acetylglucosamine-1-phosphate | cytosol | 5.4.2.3 | PGM3 | 11004509, 1149741
HMR_4158 | H+ + N-acetylglucosamine-1-phosphate + UTP → PPi + UDP-N-acetylglucosamine | cytosol | 2.7.7.23 | UAP1 or UAP1L1 | 6303311
HMR_4524 | ATP + N-acetylglucosamine → ADP + H+ + N-acetylglucosamine-6-phosphate | cytosol | 2.7.1.59 | NAGK | 10824116, 9523722
HMR_4525 | H2O + UDP-N-acetylglucosamine → H+ + N-acetyl-D-mannosamine + UDP | endoplasmic reticulum | 5.1.3.14 | GNE | 10431835, 15748884, 3740419, 4337336, 5063602, 5417402, 9305887, 9305888
HMR_4532 | CMP-neuNGc + PPi ⇌ CTP + neungc | cytosol | 2.7.7.43 | CMAS | 1577759, 422125, 4288894, 4803836, 9689047
HMR_4536 | CMP-N-acetylneuraminate + PPi ⇌ CTP + N-acetylneuraminate | nucleus | 2.7.7.43 | CMAS | 6084482, 9689047
HMR_7696 | dTTP + glucose-1-phosphate + H+ → dTDP-glucose + PPi | cytosol | - | - | -
HMR_7697 | dTDP-glucose → 4,6-dideoxy-4-oxo-dTDP-D-glucose + H2O | cytosol | 4.2.1.46 | TGDS | -
HMR_8371 | H2O + mannose-6-phosphate + PEP → 3-deoxy-D-glycero-D-galacto-2-nonulosonic acid-9-phosphate + Pi | cytosol | - | NANS | -
HMR_8672 | H+ + UDP-glucuronate → CO2 + UDP-xylose | Golgi apparatus | 4.1.1.35 | UXS1 | -